Ethylbenzene degradation in Escherichia coli (strain UM146)
Subsystem of Path2Models BMID000000142482, a genome-scale metabolic model of Escherichia coli (strain UM146). It holds 1 reaction and 1 gene.
The model assigns no subsystems; reactions are grouped by the KEGG pathway of their KEGG reaction, so a group may be only a fragment of its pathway. Arrows are two-way because the pipeline did not curate directions.

reaction | equation | compartment | EC | gene rule | PMID
R05506 | CoA + 3-oxo-3-phenylpropionyl-CoA <-> acetyl-CoA(4-) + benzoyl-CoA | intracellular | 2.3.1.-, 2.3.1.16 | UM146_05105 | -